Glutathione metabolism in Acinetobacter baumannii AB 2008 15 69
Subsystem of AGORA2 Acinetobacter baumannii AB 2008 15 69, a genome-scale metabolic model of Acinetobacter baumannii AB 2008 15 69, version 2.01. It holds 7 reactions and 11 genes.

- L-3-Cyanoalanine + L-glutamate + H+ <-> gamma-Glutamyl-beta-cyanoalanine + H2O in the cytosol. (5-Glutamyl)-peptide:amino-acid 5-glutamyltransferase (EC 2.3.2.2), encoded by B754_RS0110465.
- L-3-Cyanoalanine + L-glutamate + 2 H+ -> gamma-Glutamyl-3-aminopropiononitrile + CO2 + H2O in the cytosol. (5-Glutamyl)-peptide:amino-acid 5-glutamyltransferase (EC 2.3.2.2), encoded by B754_RS0110465.
- L-cysteinylglycine + H2O -> L-cysteine + Glycine in the cytosol. Alanyl Aminopeptidase (Cys-Gly) (EC 3.4.11.1, 3.4.11.2, 3.4.11.23, 3.4.13.-, 3.4.13.18), encoded by (B754_RS0109060 or B754_RS0118140) or B754_RS0108340 or (B754_RS0115985 or B754_RS0109660) or B754_RS0118410.
- ATP + L-cysteine + L-glutamate -> ADP + gamma-L-Glutamyl-L-cysteine + H+ + phosphate in the cytosol. Gamma-Glutamylcysteine Synthetase (EC 6.3.2.2), encoded by B754_RS0110700.
- ATP + gamma-L-Glutamyl-L-cysteine + Glycine -> ADP + Reduced glutathione + H+ + phosphate in the cytosol. Glutathione Synthetase (EC 6.3.2.3), encoded by B754_RS0110885.
- 2 Reduced glutathione + Hydrogen peroxide -> Oxidized glutathione + 2 H2O in the cytosol. Glutathione Peroxidase (EC 1.11.1.9), encoded by B754_RS0113030 or B754_RS0115595.
- L-cysteinylglycine + L-glutamate -> Reduced glutathione + H2O in the cytosol. Gamma-glutamyltransferase (EC 2.3.2.2), encoded by B754_RS0110465.

Genes: B754_RS0110465, B754_RS0109060, B754_RS0118140, B754_RS0108340, B754_RS0115985, B754_RS0109660, B754_RS0118410, B754_RS0110700, B754_RS0113030, B754_RS0115595, B754_RS0110885